Purine and Pyrimidine Biosynthesis in Pantoea dispersa
Subsystem of Pantoea.dispersa_6_model (LanCong07/maize), a genome-scale metabolic model of Pantoea dispersa. It holds 4 reactions and 1 gene.
The model file names no subsystems; reactions are grouped by the subsystem or pathway that their identifiers have in BiGG, VMH, KEGG or MetaCyc, so a group may be only a fragment of its pathway.

- L-Glutamine + H2O + 5-Phospho-alpha-D-ribose 1-diphosphate => L-Glutamate + Diphosphate + 5-Phospho-beta-D-ribosylamine in the cytosol. Glutamine phosphoribosyldiphosphate amidotransferase (EC 2.4.2.14), no gene assigned.
- ATP + Glycine + 5-Phospho-beta-D-ribosylamine <=> ADP + N1-(5-Phospho-D-ribosyl)glycinamide + H+ + Phosphate in the cytosol. Phosphoribosylglycinamide synthase (EC 6.3.4.13), no gene assigned.
- ATP + Formate + N1-(5-Phospho-D-ribosyl)glycinamide => ADP + N2-Formyl-N1-(5-phospho-D-ribosyl)glycinamide + H+ + Phosphate in the cytosol. GAR transformylase-T (EC 2.1.2.-), no gene assigned.
- ATP + N2-Formyl-N1-(5-phospho-D-ribosyl)glycinamide + L-Glutamine + H2O => ADP + 2-(Formamido)-N1-(5-phospho-D-ribosyl)acetamidine + L-Glutamate + 2 H+ + Phosphate in the cytosol. Phosphoribosylformylglycinamidine synthase (EC 6.3.5.3), encoded by bin1_fa_13.